lane122s000519_bin.3.s (franciscozorrilla/soil_auxo): Folate Metabolism
Organism: an organism or community that the file does not name
14 reactions and 14 genes.
The model file names no subsystems; reactions are grouped by the subsystem or pathway that their identifiers have in BiGG, VMH, KEGG or MetaCyc, so a group may be only a fragment of its pathway.

1. Folate reductase (FOLR2), EC 1.5.1.3
   Folate + NADPH + H+ -> 7,8-Dihydrofolate + NADP+  (cytosol)
   Genes: NODE_1_length_1116565_cov_55_245852_155
   Rhea 31103, 31104; KEGG R02236; MetaNetX MNXR97400

2. Glycolaldehyde dehydrogenase (GCALDD), EC 1.2.1.21
   Glycolaldehyde + H2O + NAD+ -> Glycolate + 2 H+ + NADH  (cytosol)
   Genes: NODE_8_length_245290_cov_68_126914_9
   Rhea 20001, 20002; KEGG R01333; MetaNetX MNXR100060

3. 2-amino-4-hydroxy-6-hydroxymethyldihydropteridine diphosphokinase (HPPK)
   2 Amino 4 hydroxy 6 hydroxymethyl 7 8 dihydropteridine + ATP -> 2 Amino 4 hydroxy 6 hydroxymethyl 7 8 dihydropteridine diphosphate + AMP + H+  (cytosol)
   Genes: NODE_1_length_1116565_cov_55_245852_446
   MetaNetX MNXR138523

4. Dihydropteroate synthase (FOLD3), EC 2.5.1.15
   2 Amino 4 hydroxy 6 hydroxymethyl 7 8 dihydropteridine diphosphate + 4-Aminobenzoate -> Dihydropteroate + Diphosphate  (cytosol)
   Genes: NODE_1_length_1116565_cov_55_245852_445
   MetaNetX MNXR143108

5. Aminomethyltransferase (FOMETRi), EC 2.1.2.10
   5-Formyltetrahydrofolate + H+ -> H2O + 5,10-Methenyltetrahydrofolate  (cytosol)
   Genes: NODE_3_length_535784_cov_66_947266_52
   Rhea 34767, 34768; KEGG R02300; MetaNetX MNXR99614

6. Methenyltetrahydrofolate cyclohydrolase (MTHFC), EC 1.5.1.15, 3.5.4.9
   H2O + 5,10-Methenyltetrahydrofolate <-> 10-Formyltetrahydrofolate + H+  (cytosol)
   Genes: NODE_2_length_1032879_cov_58_746783_658
   Rhea 23700, 23701; KEGG R01655; MetaNetX MNXR101748

7. Formyltetrahydrofolate deformylase (FTHFD), EC 3.5.1.10
   10-Formyltetrahydrofolate + H2O -> Formate + H+ + 5,6,7,8-Tetrahydrofolate  (cytosol)
   Genes: NODE_10_length_208034_cov_60_410974_1
   Rhea 19833, 19834; KEGG R00944; MetaNetX MNXR99669

8. Formate-tetrahydrofolate ligase (FTHFLi), EC 6.3.4.3
   ATP + Formate + 5,6,7,8-Tetrahydrofolate -> 10-Formyltetrahydrofolate + ADP + Phosphate  (cytosol)
   Genes: NODE_10_length_208034_cov_60_410974_92
   Rhea 20221, 20222; KEGG R00943; MetaNetX MNXR99672

9. Glycine Cleavage System (GLYCL), EC 1.4.4.2, 1.8.1.4, 2.1.2.10
   Glycine + NAD+ + 5,6,7,8-Tetrahydrofolate -> CO2 + 5,10-Methylenetetrahydrofolate + NADH + Ammonium  (cytosol)
   Genes: NODE_1_length_1116565_cov_55_245852_857 or NODE_8_length_245290_cov_68_126914_15 or (NODE_8_length_245290_cov_68_126914_15 and NODE_8_length_245290_cov_68_126914_16)
   Rhea 27758, 27759; KEGG R01221; MetaNetX MNXR100330

10. Methylenetetrahydrofolate dehydrogenase (NADP) (MTHFD), EC 1.5.1.5
   5,10-Methylenetetrahydrofolate + NADP+ <-> 5,10-Methenyltetrahydrofolate + NADPH  (cytosol)
   Genes: NODE_2_length_1032879_cov_58_746783_658
   Rhea 22812, 22813; KEGG R01220; MetaNetX MNXR101749

11. Tetrahydrofolate aminomethyltransferase (THFAT), EC 2.1.2.10
   H2O + 5,10-Methenyltetrahydrofolate -> 5-Formyltetrahydrofolate + H+  (cytosol)
   Genes: NODE_2_length_1032879_cov_58_746783_31
   Rhea 34767, 34768; KEGG R02300; MetaNetX MNXR99614

12. 5 formethyltetrahydrofolate cyclo ligase (FTHFCL), EC 6.3.3.2
   5-Formyltetrahydrofolate + ATP -> ADP + 5,10-Methenyltetrahydrofolate + Phosphate  (cytosol)
   Genes: NODE_3_length_535784_cov_66_947266_52
   Rhea 10488, 10489; KEGG R02301; MetaNetX MNXR99668

13. 5,10-methylenetetrahydrofolate reductase (NADH) (MTHFR2), EC 1.5.1.20
   2 H+ + 5,10-Methylenetetrahydrofolate + NADH -> 5-Methyltetrahydrofolate + NAD+  (cytosol)
   Genes: NODE_1_length_1116565_cov_55_245852_79
   Rhea 19821, 19822; KEGG R07168; MetaNetX MNXR101751

14. 5 10 methylenetetrahydrofolatereductase  NADPH (MTHFR3), EC 1.5.1.20
   2 H+ + 5,10-Methylenetetrahydrofolate + NADPH -> 5-Methyltetrahydrofolate + NADP+  (cytosol)
   Genes: NODE_10_length_208034_cov_60_410974_36
   Rhea 19817, 19818; KEGG R01224; MetaNetX MNXR101752